alpha-Linolenic acid metabolism - Klebsiella michiganensis KCTC 1686
KEGG pathway kox00592
Organism: Klebsiella michiganensis KCTC 1686 (Prokaryotes > Bacteria > Enterobacteria > Klebsiella)
Genes are placed on KEGG's reference pathway by orthology. The organism may not use every step.
Class: Metabolism > Lipid metabolism

[Reactions]
3-Oxo-OPC8-CoA => OPC6-CoA. OPC6-CoA + Acetyl-CoA <=> CoA + 3-Oxo-OPC8-CoA (R07891, EC 2.3.1.16). Catalysed by acetyl-CoA acyltransferase: fadI (KOX_26660), fadA (KOX_07830).
3-Oxo-OPC6-CoA => OPC4-CoA. OPC4-CoA + Acetyl-CoA <=> CoA + 3-Oxo-OPC6-CoA (R07895, EC 2.3.1.16). Catalysed by acetyl-CoA acyltransferase: fadI, fadA.
3-Oxo-OPC4-CoA => (+)-7-Isojasmonic acid CoA. (+)-7-Isojasmonic acid CoA + Acetyl-CoA <=> CoA + 3-Oxo-OPC4-CoA (R07899, EC 2.3.1.16). Catalysed by acetyl-CoA acyltransferase: fadI, fadA.
Phosphatidylcholine => (9Z,12Z,15Z)-Octadecatrienoic acid. Phosphatidylcholine + H2O <=> 1-Acyl-sn-glycero-3-phosphocholine + (9Z,12Z,15Z)-Octadecatrienoic acid (R07859, EC 3.1.1.4). Catalysed by phospholipase A1/A2: KOX_07705.
Phosphatidylcholine => (9Z,12Z,15Z)-Octadecatrienoic acid. Phosphatidylcholine + H2O <=> 2-Acyl-sn-glycero-3-phosphocholine + (9Z,12Z,15Z)-Octadecatrienoic acid (R07860, EC 3.1.1.32). Catalysed by phospholipase A1/A2: KOX_07705.
